Glycine, serine and threonine metabolism in Bifidobacterium longum subsp. infantis
Subsystem of 1682.258 (emmamglass/ProbioticsAndWomensHealth), a genome-scale metabolic model of Bifidobacterium longum subsp. infantis. It holds 22 reactions and 24 genes.
The model file names no subsystems; reactions are grouped by the subsystem or pathway that their identifiers have in BiGG, VMH, KEGG or MetaCyc, so a group may be only a fragment of its pathway.
Gene identifiers with a prefix, such as blo:BL0493, appear to be sequence matches in KEGG and can belong to other species.

1. Aspartate Kinase (rxn27724_c), EC 2.7.2.4
   L-Aspartate + ATP <=> 4-Phospho-L-aspartate + ADP  (cytosol)
   Genes: blo:BL0493 or bln:Blon_0164

2. Aspartate-Semialdehyde Dehydrogenase (rxn33374_c), EC 1.2.1.11
   NADPH + H+ + 4-Phospho-L-aspartate <=> NADP + Phosphate + L-Aspartate4-semialdehyde  (cytosol)
   Genes: blb:BBMN68_1227 or kci:CKCE_0405

3. Homoserine Dehydrogenase (rxn27933_c), EC 1.1.1.3
   NAD + L-Homoserine <=> L-Aspartate4-semialdehyde + NADH + H+  (cytosol)
   Genes: bln:Blon_2316

4. Homoserine Dehydrogenase (rxn27932_c), EC 1.1.1.3
   NADP + L-Homoserine <=> NADPH + H+ + L-Aspartate4-semialdehyde  (cytosol)
   Genes: bln:Blon_2316

5. L-2,4-diaminobutyrate:2-oxoglutarate 4-aminotransferase (rxn04786_c), EC 2.6.1.-, 2.6.1.76
   L-Glutamate + L-Aspartate4-semialdehyde <=> L-2,4-Diaminobutyrate + 2-Oxoglutarate  (cytosol)
   Genes: mmob:F6R98_00885 or masy:DPH57_09155

6. 3Php Transaminase (rxn20630_c), EC 2.6.1.52
   phosphoserine + 2-Oxoglutarate <=> 3-Phosphonooxypyruvate + L-Glutamate  (cytosol)
   Genes: bln:Blon_2148

7. Phosphoglycerate Dehydrogenase (rxn31801_c), EC 1.1.1.95
   NAD + 3-Phosphoglycerate <=> NADH + H+ + 3-Phosphonooxypyruvate  (cytosol)
   Genes: bgz:XH91_24595 or bln:Blon_0845

8. R09800 (rxn16641_c), EC 3.5.4.44
   Ectoine + H2O <=> (2S)-2-acetamido-4-aminobutanoate  (cytosol)
   Genes: rut:FIU92_06570

9. Rxn0-5234.M.Chlamyexp.L-Allo-Threonine (rxn38981_c), EC 4.1.2.48, 4.1.2.49, 4.1.2.5
   L-Allothreonine <=> Glycine + Acetaldehyde  (cytosol)
   Genes: bln:Blon_1935

10. Threonine Aldolase (rxn35214_c), EC 4.1.2.5
   L-Threonine <=> Glycine + Acetaldehyde  (cytosol)
   Genes: bln:Blon_1935

11. 5,10-Methylenetetrahydrofolate:glycine hydroxymethyltransferase (rxn38130_c), EC 2.1.2.1
   L-Serine + Tetrahydrofolate <=> H2O + Glycine + 5-10-Methylenetetrahydrofolate  (cytosol)
   Genes: bln:Blon_1847

12. ATP:L-homoserine O-phosphotransferase (rxn38153_c), EC 2.7.1.39
   ATP + L-Homoserine => O-Phospho-L-homoserine + ADP + H+  (cytosol)
   Genes: bln:Blon_2315

13. O-Phospho-L-homoserine phospho-lyase (adding water) (rxn31088_c), EC 4.2.3.1, 4.2.99.2
   H2O + O-Phospho-L-homoserine => Phosphate + L-Threonine  (cytosol)
   Genes: blf:BLIF_0602

14. L-serine dehydratase (rxn30143_c), EC 4.3.1.19
   L-Threonine => NH3 + 2-Oxobutyrate  (cytosol)
   Genes: bln:Blon_2452

15. D-Glycerate Dehydrogenase (rxn27943_c), EC 1.1.1.26, 1.1.1.29, 1.1.1.81
   Glycerate + NAD <=> Hydroxypyruvate + NADH + H+  (cytosol)
   Genes: kro:BVG79_p1000110

16. dihydrolipoylprotein:NAD+ oxidoreductase (rxn30386_c), EC 1.8.1.4
   Dihydrolipolprotein + NAD <=> Lipoylprotein + NADH + H+  (cytosol)
   Genes: bln:Blon_1891

17. L-O-Phosphoserine phosphohydrolase (rxn30983_c), EC 3.1.3.3
   H2O + phosphoserine => Phosphate + L-Serine  (cytosol)
   Genes: bln:Blon_2130

18. Tryptophan Synthase (rxn33994_c), EC 4.2.1.20
   L-Serine + Indoleglycerol phosphate <=> H2O + L-Tryptophan + Glyceraldehyde3-phosphate  (cytosol)
   Genes: bbrj:B7017_0946 or blg:BIL_09760

19. L-Serine Ammonia-Lyase (rxn32961_c), EC 4.2.1.13, 4.3.1.17, 4.3.1.19
   L-Serine => NH3 + Pyruvate  (cytosol)
   Genes: bln:Blon_1778 or bln:Blon_2452

20. L-Serine Hydro-Lyase (Adding Hydrogen Sulfide, L-Cysteine-Forming) (rxn05909_c), EC 4.2.1.22
   L-Serine + H+ + H2S <=> H2O + L-Cysteine  (cytosol)
   Genes: blj:BLD_0914

21. CYSTATHIONINE-BETA-SYNTHASE-RXN (rxn30635_c), EC 4.2.1.22
   L-Serine + Homocysteine <=> H2O + (2R)-2-azaniumyl-4-{[(2R)-2-azaniumyl-2-carboxylatoethyl]sulfanyl}butanoate  (cytosol)
   Genes: blj:BLD_0914

22. Creatine amidinohydrolase (rxn01142_c), EC 3.5.3.3
   Creatine + H2O => Urea + Sarcosine  (cytosol)
   Genes: bph:Bphy_6284